Generic genome-scale metabolic model of Homo sapiens (QuantitativeBiology/ai-hackathon-humangem): Beta oxidation of unsaturated fatty acids (n-9) (peroxisomal)
Organism: Homo sapiens
38 reactions and 9 genes.

1. medium-chain acyl-CoA dehydrogenase (palmitoleoyl-CoA) (MAR03276), EC 1.3.8.7, 1.3.8.8, 1.3.8.9, 1.3.3.6
   FAD + palmitoleoyl-CoA <=> FADH2 + trans,cis-hexadeca-2,9-dienoyl-CoA  (peroxisome)
   Genes: ACOX3 or ACOX1
   Evidence: PMID 1047780, 11135616, 8973539
   Rhea 40859; MetaNetX MNXR167887

2. enoyl-CoA hydratase (trans,cis-hexadeca-2,9-dienoyl-CoA) (MAR03365), EC 4.2.1.17
   H2O + trans,cis-hexadeca-2,9-dienoyl-CoA => (S)-3-hydroxypalmitoleoyl-CoA  (peroxisome)
   Genes: HADHA and EHHADH and ECI1 and ECI2
   Evidence: PMID 9920399, 10407780, 9568246, 7923814

3. 3-hydroxyacyl-CoA dehydrogenase ((S)-3-hydroxypalmitoleoyl-CoA) (MAR03367), EC 1.1.1.35, 1.1.1.211
   (S)-3-hydroxypalmitoleoyl-CoA + NAD+ => 3-oxopalmitoleoyl-CoA + H+ + NADH  (peroxisome)
   Genes: ACAA1 and EHHADH and HSD17B4
   Evidence: PMID 7923814, 8319713, 11427448, 9920399

4. acetyl-CoA C-acyltransferase (3-oxopalmitoleoyl-CoA) (MAR03368), EC 2.3.1.16
   3-oxopalmitoleoyl-CoA + CoA => (7Z)-tetradecenoyl-CoA + acetyl-CoA  (peroxisome)
   Genes: ACAA1 and MYO5B
   Evidence: PMID 7923814, 9920399, 9568246

5. medium-chain acyl-CoA dehydrogenase ((7Z)-tetradecenoyl-CoA) (MAR03289), EC 1.3.8.7, 1.3.8.8, 1.3.8.9, 1.3.3.6
   (7Z)-tetradecenoyl-CoA + FAD <=> FADH2 + trans,cis-myristo-2,7-dienoyl-CoA  (peroxisome)
   Genes: ACOX3 or ACOX1
   Evidence: PMID 1047780, 11135616, 8973539

6. enoyl-CoA hydratase (trans,cis-myristo-2,7-dienoyl-CoA) (MAR03370), EC 4.2.1.17
   H2O + trans,cis-myristo-2,7-dienoyl-CoA => cis-(3S)-hydroxytetradec-7-enoyl-CoA  (peroxisome)
   Genes: HADHA and EHHADH and ECI1 and ECI2
   Evidence: PMID 9568246, 7923814, 9920399, 10407780

7. 3-hydroxyacyl-CoA dehydrogenase (cis-(3S)-hydroxytetradec-7-enoyl-CoA) (MAR03372), EC 1.1.1.35, 1.1.1.211
   cis-(3S)-hydroxytetradec-7-enoyl-CoA + NAD+ => 3-oxomyrist-7-enoyl-CoA + H+ + NADH  (peroxisome)
   Genes: ACAA1 and EHHADH and HSD17B4
   Evidence: PMID 8319713, 11427448, 9920399, 7923814

8. acetyl-CoA C-acyltransferase (3-oxomyrist-7-enoyl-CoA) (MAR03373), EC 2.3.1.16
   3-oxomyrist-7-enoyl-CoA + CoA => (5Z)-dodecenoyl-CoA + acetyl-CoA  (peroxisome)
   Genes: ACAA1 and MYO5B
   Evidence: PMID 9920399, 9568246, 7923814

9. Delta(3)-Delta(2)-enoyl-CoA isomerase ((2E)-dodecenoyl-CoA) (MAR03375), EC 5.3.3.8
   (2E)-dodecenoyl-CoA <=> (5Z)-dodecenoyl-CoA  (peroxisome)
   Genes: HADHA and EHHADH and ECI1 and ECI2

10. acyl-CoA oxidase (hexacosenoyl-CoA) (MAR03326), EC 1.3.3.6
   FAD + hexacosenoyl-CoA => FADH2 + trans,cis-2,17-hexacosadienoyl-CoA  (peroxisome)
   Genes: ACOX3 or ACOX1

11. enoyl-CoA hydratase (trans,cis-2,17-hexacosadienoyl-CoA) (MAR03327), EC 4.2.1.17
   H2O + trans,cis-2,17-hexacosadienoyl-CoA => 3(S)-hydroxy-hexacosenoyl-CoA  (peroxisome)
   Genes: HADHA and EHHADH and ECI1 and ECI2

12. 3-hydroxyacyl-CoA dehydrogenase (3(S)-hydroxy-hexacosenoyl-CoA) (MAR03328), EC 1.1.1.35, 1.1.1.211
   3(S)-hydroxy-hexacosenoyl-CoA + NAD+ => 3-oxo-hexacosenoyl-CoA + H+ + NADH  (peroxisome)
   Genes: ACAA1 and EHHADH and HSD17B4

13. acetyl-CoA C-acyltransferase (3-oxo-hexacosenoyl-CoA) (MAR03329), EC 2.3.1.16
   3-oxo-hexacosenoyl-CoA + CoA => (15Z)-tetracosenoyl-CoA + acetyl-CoA  (peroxisome)
   Genes: ACAA1 and MYO5B
   MetaNetX MNXR205506

14. acyl-CoA oxidase ((15Z)-tetracosenoyl-CoA) (MAR03330), EC 1.3.3.6
   (15Z)-tetracosenoyl-CoA + FAD => FADH2 + trans,cis-2,15-tetracosadienoyl-CoA  (peroxisome)
   Genes: ACOX3 or ACOX1

15. enoyl-CoA hydratase (trans,cis-2,15-tetracosadienoyl-CoA) (MAR03331), EC 4.2.1.17
   H2O + trans,cis-2,15-tetracosadienoyl-CoA => 3(S)-hydroxy-cis-15-tetracosaenoyl-CoA  (peroxisome)
   Genes: HADHA and EHHADH and ECI1 and ECI2

16. 3-hydroxyacyl-CoA dehydrogenase (3(S)-hydroxy-cis-15-tetracosaenoyl-CoA) (MAR03332), EC 1.1.1.35, 1.1.1.211
   3(S)-hydroxy-cis-15-tetracosaenoyl-CoA + NAD+ => 3-oxo-cis-15-tetracosaenoyl-CoA + H+ + NADH  (peroxisome)
   Genes: ACAA1 and EHHADH and HSD17B4

17. acetyl-CoA C-acyltransferase (3-oxo-cis-15-tetracosaenoyl-CoA) (MAR03333), EC 2.3.1.16
   3-oxo-cis-15-tetracosaenoyl-CoA + CoA => (13Z)-docosenoyl-CoA + acetyl-CoA  (peroxisome)
   Genes: ACAA1 and MYO5B

18. acyl-CoA oxidase ((13Z)-docosenoyl-CoA) (MAR03334), EC 1.3.3.6
   (13Z)-docosenoyl-CoA + FAD => FADH2 + trans,cis-2,13-docosadienoyl-CoA  (peroxisome)
   Genes: ACOX3 or ACOX1

19. enoyl-CoA hydratase (trans,cis-2,13-docosadienoyl-CoA) (MAR03335), EC 4.2.1.17
   H2O + trans,cis-2,13-docosadienoyl-CoA => 3(S)-hydroxy-13-cis-docosenoyl-CoA  (peroxisome)
   Genes: HADHA and EHHADH and ECI1 and ECI2

20. 3-hydroxyacyl-CoA dehydrogenase (3(S)-hydroxy-13-cis-docosenoyl-CoA) (MAR03336), EC 1.1.1.35, 1.1.1.211
   3(S)-hydroxy-13-cis-docosenoyl-CoA + NAD+ => 3-oxo-13cis-docosenoyl-CoA + H+ + NADH  (peroxisome)
   Genes: ACAA1 and EHHADH and HSD17B4

21. acetyl-CoA C-acyltransferase (3-oxo-13cis-docosenoyl-CoA) (MAR03337), EC 2.3.1.16
   3-oxo-13cis-docosenoyl-CoA + CoA => (11Z)-eicosenoyl-CoA + acetyl-CoA  (peroxisome)
   Genes: ACAA1 and MYO5B

22. acyl-CoA oxidase ((11Z)-eicosenoyl-CoA) (MAR03338), EC 1.3.3.6
   (11Z)-eicosenoyl-CoA + FAD => FADH2 + trans,cis-2,11-eicosadienoyl-CoA  (peroxisome)
   Genes: ACOX3 or ACOX1

23. enoyl-CoA hydratase (trans,cis-2,11-eicosadienoyl-CoA) (MAR03339), EC 4.2.1.17
   H2O + trans,cis-2,11-eicosadienoyl-CoA => 3(S)-hydroxy-11-cis-eicosenoyl-CoA  (peroxisome)
   Genes: HADHA and EHHADH and ECI1 and ECI2

24. 3-hydroxyacyl-CoA dehydrogenase (3(S)-hydroxy-11-cis-eicosenoyl-CoA) (MAR03340), EC 1.1.1.35, 1.1.1.211
   3(S)-hydroxy-11-cis-eicosenoyl-CoA + NAD+ => 3-oxo-11-cis-eicosenoyl-CoA + H+ + NADH  (peroxisome)
   Genes: ACAA1 and EHHADH and HSD17B4
   MetaNetX MNXR158656

25. acetyl-CoA C-acyltransferase (3-oxo-11-cis-eicosenoyl-CoA) (MAR03341), EC 2.3.1.16
   3-oxo-11-cis-eicosenoyl-CoA + CoA => acetyl-CoA + oleoyl-CoA  (peroxisome)
   Genes: ACAA1 and MYO5B
   MetaNetX MNXR158657

26. acyl-CoA oxidase (oleoyl-CoA) (MAR03342), EC 1.3.3.6
   FAD + oleoyl-CoA => FADH2 + trans,cis-octadeca-2,9-dienoyl-CoA  (peroxisome)
   Genes: ACOX3 or ACOX1
   Rhea 40871; MetaNetX MNXR130551

27. enoyl-CoA hydratase (trans,cis-octadeca-2,9-dienoyl-CoA) (MAR03343), EC 4.2.1.17
   H2O + trans,cis-octadeca-2,9-dienoyl-CoA => (S)-3-hydroxyoleyleoyl-CoA  (peroxisome)
   Genes: HADHA and EHHADH and ECI1 and ECI2
   Rhea 47424; MetaNetX MNXR189548

28. 3-hydroxyacyl-CoA dehydrogenase ((S)-3-hydroxyoleyleoyl-CoA) (MAR03344), EC 1.1.1.35, 1.1.1.211
   (S)-3-hydroxyoleyleoyl-CoA + NAD+ => 3-oxooleoyl-CoA + H+ + NADH  (peroxisome)
   Genes: ACAA1 and EHHADH and HSD17B4
   Rhea 47428; MetaNetX MNXR189309

29. acetyl-CoA C-acyltransferase (3-oxooleoyl-CoA) (MAR03345), EC 2.3.1.16
   3-oxooleoyl-CoA + CoA => 7-hexadecenoyl-CoA + acetyl-CoA  (peroxisome)
   Genes: ACAA1 and MYO5B
   Rhea 47400; MetaNetX MNXR189311

30. acyl-CoA oxidase (7-hexadecenoyl-CoA) (MAR03346), EC 1.3.3.6
   7-hexadecenoyl-CoA + FAD => FADH2 + trans,cis-hexadeca-2,7-dienoyl-CoA  (peroxisome)
   Genes: ACOX3 or ACOX1
   Evidence: PMID 1047780, 8973539, 11135616
   MetaNetX MNXR158658

31. enoyl-CoA hydratase (trans,cis-hexadeca-2,7-dienoyl-CoA) (MAR03347), EC 4.2.1.17
   H2O + trans,cis-hexadeca-2,7-dienoyl-CoA => (S)-3-hydroxy-7-hexadecenoyl-CoA  (peroxisome)
   Genes: HADHA and EHHADH and ECI1 and ECI2
   Evidence: PMID 9920399, 10407780, 9568246, 7923814
   MetaNetX MNXR158659

32. 3-hydroxyacyl-CoA dehydrogenase ((S)-3-hydroxy-7-hexadecenoyl-CoA) (MAR03348), EC 1.1.1.35, 1.1.1.211
   (S)-3-hydroxy-7-hexadecenoyl-CoA + NAD+ => 3-oxo-7-hexadecenoyl-CoA + H+ + NADH  (peroxisome)
   Genes: ACAA1 and EHHADH and HSD17B4
   Evidence: PMID 7923814, 8319713, 11427448, 9920399
   MetaNetX MNXR158660

33. acetyl-CoA C-acyltransferase (3-oxo-7-hexadecenoyl-CoA) (MAR03349), EC 2.3.1.16
   3-oxo-7-hexadecenoyl-CoA + CoA => 5-tetradecenoyl-CoA + acetyl-CoA  (peroxisome)
   Genes: ACAA1 and MYO5B
   Evidence: PMID 7923814, 9920399, 9568246
   Rhea 47444; MetaNetX MNXR189313

34. acyl-CoA oxidase (5-tetradecenoyl-CoA) (MAR03350), EC 1.3.3.6
   5-tetradecenoyl-CoA + FAD => FADH2 + trans,cis-myristo-2,5-dienoyl-CoA  (peroxisome)
   Genes: ACOX3 or ACOX1
   Evidence: PMID 1047780, 8973539, 11135616
   MetaNetX MNXR158661

35. enoyl-CoA hydratase (trans,cis-myristo-2,5-dienoyl-CoA) (MAR03351), EC 4.2.1.17
   H2O + trans,cis-myristo-2,5-dienoyl-CoA => cis-(3S)-hydroxytetradec-5-enoyl-CoA  (peroxisome)
   Genes: HADHA and EHHADH and ECI1 and ECI2
   Evidence: PMID 9568246, 7923814, 9920399, 10407780
   Rhea 47452; MetaNetX MNXR123259

36. 3-hydroxyacyl-CoA dehydrogenase (cis-(3S)-hydroxytetradec-5-enoyl-CoA) (MAR03352), EC 1.1.1.35, 1.1.1.211
   cis-(3S)-hydroxytetradec-5-enoyl-CoA + NAD+ => 3-oxomyrist-5-enoyl-CoA + H+ + NADH  (peroxisome)
   Genes: ACAA1 and EHHADH and HSD17B4
   Evidence: PMID 8319713, 11427448, 9920399, 7923814
   MetaNetX MNXR158663

37. acetyl-CoA C-acyltransferase (3-oxomyrist-5-enoyl-CoA) (MAR03353), EC 2.3.1.16
   3-oxomyrist-5-enoyl-CoA + CoA => (3Z)-dodecenoyl-CoA + acetyl-CoA  (peroxisome)
   Genes: ACAA1 and MYO5B
   Evidence: PMID 9920399, 9568246, 7923814
   MetaNetX MNXR158664

38. 3-cis-Dodecenoyl-CoA delta3-cis-delta2-trans-isomerase (MAR03355), EC 5.3.3.8
   (2E)-dodecenoyl-CoA <=> (3Z)-dodecenoyl-CoA  (peroxisome)
   Genes: HADHA and EHHADH and ECI1 and ECI2
   Evidence: PMID 8486162
   Rhea 23719, 23716; KEGG R04100; MetaNetX MNXR190888